Cardiolipin Biosynthesis CL(a-13:0/i-12:0/i-19:0/i-12:0)[rac] (SMP0375721)

Organism: Homo sapiens
Category: Metabolite Pathway / Metabolic

Summary
Cardiolipin (CL) is an important component of the inner mitochondrial membrane where it constitutes about 20% of the total lipid composition. It is essential for the optimal function of numerous enzymes that are involved in mitochondrial energy metabolism (Wikipedia). Cardiolipin biosynthesis occurs mainly in the mitochondria, but there also exists an alternative synthesis route for CDP-diacylglycerol that takes place in the endoplasmic reticulum. This second route may supplement this pathway. All membrane-localized enzymes are coloured dark green in the image. First, dihydroxyacetone phosphate (or glycerone phosphate) from glycolysis is used by the cytosolic enzyme glycerol-3-phosphate dehydrogenase [NAD(+)] to synthesize sn-glycerol 3-phosphate. Second, the mitochondrial outer membrane enzyme glycerol-3-phosphate acyltransferase esterifies an acyl-group to the sn-1 position of sn-glycerol 3-phosphate to form 1-acyl-sn-glycerol 3-phosphate (lysophosphatidic acid or LPA). Third, the enzyme 1-acyl-sn-glycerol-3-phosphate acyltransferase converts LPA into phosphatidic acid (PA or 1,2-diacyl-sn-glycerol 3-phosphate) by esterifying an acyl-group to the sn-2 position of the glycerol backbone. PA is then transferred to the inner mitochondrial membrane to continue cardiolipin synthesis. Fourth, magnesium-dependent phosphatidate cytidylyltransferase catalyzes the conversion of PA into CDP-diacylglycerol. Fifth, CDP-diacylglycerol--glycerol-3-phosphate 3-phosphatidyltransferase synthesizes phosphatidylglycerophosphate (PGP). Sixth, phosphatidylglycerophosphatase and protein-tyrosine phosphatase dephosphorylates PGP to form phosphatidylglycerol (PG). Last, cardiolipin synthase catalyzes the synthesis of cardiolipin by transferring a phosphatidyl group from a second CDP-diacylglycerol to PG. It requires a divalent metal cation cofactor.

Reactions among these elements
1. Dihydroxyacetone phosphate + NADH => Glycerol 3-phosphate + NAD; enzyme: Glycerol-3-phosphate dehydrogenase [NAD(+)], cytoplasmic (GPD1)
2. Anteisotridecanoyl-CoA + Glycerol 3-phosphate => Coenzyme A + LysoPA(a-13:0/0:0); enzyme: Glycerol-3-phosphate acyltransferase (GPAM)
3. LysoPA(a-13:0/0:0) + Isododecanoyl-CoA => PA(a-13:0/i-12:0) + Coenzyme A; enzyme: 1-Acyl-sn-glycerol-3-phosphate acyltransferase epsilon (AGPAT5)
4. Cytidine triphosphate + PA(a-13:0/i-12:0) => Pyrophosphate + CDP-DG(a-13:0/i-12:0); enzyme: Phosphatidate cytidylyltransferase 2 (CDS2)
5. CDP-DG(a-13:0/i-12:0) + Glycerol 3-phosphate => PGP(a-13:0/i-12:0) + Cytidine monophosphate; enzyme: CDP-diacylglycerol--glycerol-3-phosphate 3-phosphatidyltransferase, mitochondrial (PGS1)

Proteins
Glycerol-3-phosphate dehydrogenase [NAD(+)], cytoplasmic (GPD1, P21695); 1-Acyl-sn-glycerol-3-phosphate acyltransferase epsilon (AGPAT5, Q9NUQ2); Phosphatidate cytidylyltransferase 2 (CDS2, O95674); CDP-diacylglycerol--glycerol-3-phosphate 3-phosphatidyltransferase, mitochondrial (PGS1, Q32NB8); Phosphatidylglycerophosphatase and protein-tyrosine phosphatase 1 (PTPMT1, Q8WUK0); Cardiolipin synthase (CRLS1, Q9UJA2); Glycerol-3-phosphate acyltransferase

Genes in the diagram
GPAM

Metabolites
Anteisotridecanoyl-CoA; CDP-DG(a-13:0/i-12:0); CDP-DG(i-19:0/i-12:0); Coenzyme A; Cytidine monophosphate; Cytidine triphosphate; Dihydroxyacetone phosphate; Glycerol 3-phosphate; Hydrogen Ion; Isododecanoyl-CoA; LysoPA(a-13:0/0:0); NAD; NADH; PA(a-13:0/i-12:0); PG(16:0/16:0); PGP(a-13:0/i-12:0); Phosphate; Pyrophosphate; Water

References
PMID 16678169, PMID 21173190, PMID 22409430, PMID 16460752, PMID 24549054, PMID 7772607, PMID 14702039, PMID 17974005